Path2Models BMID000000140935: Glutathione metabolism
Organism: Oceanobacillus iheyensis (strain DSM 14371 / JCM 11309 / KCTC 3954 / HTE831)
15 reactions and 19 genes.
The model assigns no subsystems; reactions are grouped by the KEGG pathway of their KEGG reaction, so a group may be only a fragment of its pathway. Arrows are two-way because the pipeline did not curate directions.

1. 6-phospho-D-gluconate:NADP+ 2-oxidoreductase (decarboxylating) (MNXR2793_i), EC 1.1.1.-, 1.1.1.44
   CO(2) + D-ribulose 5-phosphate(2-) + NADPH ⇌ 6-phosphonatooxy-D-gluconate + NADP(+)  (intracellular)
   Genes: OB0185 or OB3187 or MetaCyc_GI2A_215_MONOMER or MetaCyc_GI2A_3276_MONOMER
   KEGG R01528

2. D-glucose-6-phosphate:NADP+ 1-oxidoreductase (MNXR2456_i), EC 1.1.1.49
   H(+) + 6-O-phosphono-D-glucono-1,5-lactone + NADPH ⇌ NADP(+) + beta-D-glucose 6-phosphate(2-)  (intracellular)
   Genes: OB2938 or MetaCyc_GI2A_3028_MONOMER
   KEGG R00835, R02736

3. Isocitrate:NADP+ oxidoreductase (decarboxylating) (MNXR31729_i), EC 1.1.1.42
   CO(2) + 2-oxoglutarate + NADPH ⇌ NADP(+) + isocitrate(3-)  (intracellular)
   Genes: OB2167
   KEGG R00267

4. glutathione:NADP+ oxidoreductase (MNXR2826_i), EC 1.6.4.2, 1.8.1.7
   H(+) + glutathione disulfide(2-) + NADPH ⇌ NADP(+) + 2 glutathione  (intracellular)
   Genes: MetaCyc_GI2A_1497_MONOMER
   KEGG R00115

5. glutathione:hydrogen-peroxide oxidoreductase (MNXR2828_i), EC 1.11.1.9
   hydrogen peroxide + 2 glutathione ⇌ glutathione disulfide(2-) + 2 H2O  (intracellular)
   Genes: OB0263 or OB0570 or MetaCyc_GI2A_306_MONOMER or MetaCyc_GI2A_615_MONOMER
   KEGG R00274

6. glutathione:lipid-hydroperoxide oxidoreductase (MNXR59453_i), EC 1.11.1.12
   lipid + glutathione disulfide(2-) + 2 H2O ⇌ alkyl hydroperoxide + 2 glutathione  (intracellular)
   Genes: MetaCyc_GI2A_306_MONOMER
   KEGG R03167

7. glutathione gamma-glutamylaminopeptidase (MNXR31648_i), EC 2.3.2.2, 3.4.11.4, 3.4.19.13
   H2O + glutathione ⇌ L-cysteinylglycine + L-glutamate  (intracellular)
   Genes: OB0203 or OB1303 or OB3267
   KEGG R00494

8. glutathione:L-amino-acid 5-glutamyltransferase (MNXR54737_i), EC 2.3.2.2
   H(+) + an L-amino acid + glutathione ⇌ 5-L-glutamyl amino acid + L-cysteinylglycine  (intracellular)
   Genes: OB0203 or OB1303 or OB3267 or MetaCyc_GI2A_1383_MONOMER or MetaCyc_GI2A_3356_MONOMER
   KEGG R01262

9. (5-L-Glutamyl)-L-amino-acid 5-glutamyltransferase (cyclizing) (MNXR54280_i), EC 2.3.2.4
   H(+) + an L-amino acid + 5-oxo-L-prolinate ⇌ 5-L-glutamyl amino acid  (intracellular)
   KEGG R03749

10. L-cysteinylglycine dipeptidase (MNXR718_i), EC 3.4.11.1, 3.4.11.2, 3.4.11.23, 3.4.13.-, 3.4.13.18, 3.4.13.3
   H2O + L-cysteinylglycine ⇌ glycine + L-cysteine zwitterion  (intracellular)
   KEGG R00899

11. (5-Glutamyl)-peptide:amino-acid 5-glutamyltransferase (MNXR48635_i), EC 2.3.2.2
   H2O + R-S-Glutathione ⇌ H(+) + R-S-Cysteinylglycine + L-glutamate  (intracellular)
   Genes: OB0203 or OB1303 or OB3267
   KEGG R03916

12. 5-oxo-L-proline amidohydrolase (ATP-hydrolysing) (MNXR33124_i), EC 3.5.2.9
   2 H2O + ATP + 5-oxo-L-prolinate ⇌ H(+) + ADP + L-glutamate + phosphate  (intracellular)
   KEGG R00251

13. S-adenosylmethioninamine:spermidine 3-aminopropyltransferase (MNXR4895_i), EC 2.5.1.16, 2.5.1.22
   H(+) + 5'-S-methyl-5'-thioadenosine + spermine(4+) ⇌ spermidine(3+) + S-adenosylmethioninaminium  (intracellular)
   Genes: OB0943
   KEGG R02869

14. S-adenosylmethioninamine:putrescine 3-aminopropyltransferase (MNXR4892_i), EC 2.5.1.16
   H(+) + spermidine(3+) + 5'-S-methyl-5'-thioadenosine ⇌ putrescine + S-adenosylmethioninaminium  (intracellular)
   Genes: OB0943 or MetaCyc_GI2A_1019_MONOMER
   KEGG R01920

15. S-adenosylmethioninamine:cadaverine 3-aminopropyltransferase (MNXR60752_i), EC 2.5.1.16
   H(+) + 5'-S-methyl-5'-thioadenosine + aminopropylcadaverine ⇌ S-adenosylmethioninaminium + cadaverine  (intracellular)
   Genes: OB0943
   KEGG R08359